A KEGG organism pathway
Organism: Sphingomonas sp. MM-1 (Prokaryotes > Bacteria > Alphaproteobacteria > Sphingomonas)
Derived from the reference map by orthology, which does not show that the pathway is active here.

Reaction sequence 1
1. Acetyl-CoA + Oxaloacetate <=> Citrate. Citrate + CoA <=> Acetyl-CoA + H2O + Oxaloacetate (R00351, EC 2.3.3.1). Catalysed by citrate synthase: G432_02790.
2. Citrate <=> Isocitrate. Citrate <=> cis-Aconitate + H2O (R01325, EC 4.2.1.3). Catalysed by aconitate hydratase: G432_10690. Then: Isocitrate <=> cis-Aconitate + H2O (R01900, EC 4.2.1.3). Catalysed by aconitate hydratase: G432_10690. Alternatively: Citrate <=> Isocitrate (R01324, EC 4.2.1.3). Catalysed by aconitate hydratase: G432_10690.
3. Isocitrate => 2-Oxoglutarate. Isocitrate + NADP+ <=> Oxalosuccinate + NADPH + H+ (R01899, EC 1.1.1.42). Catalysed by isocitrate dehydrogenase: G432_04315. Then: Oxalosuccinate <=> 2-Oxoglutarate + CO2 (R00268, EC 1.1.1.42). Catalysed by isocitrate dehydrogenase: G432_04315. Alternatively: Isocitrate + NADP+ <=> 2-Oxoglutarate + CO2 + NADPH + H+ (R00267, EC 1.1.1.42). Catalysed by isocitrate dehydrogenase: G432_04315.
4. 2-Oxoglutarate + Enzyme N6-(lipoyl)lysine => [Dihydrolipoyllysine-residue succinyltransferase] S-succinyldihydrolipoyllysine. 2-Oxoglutarate + Thiamin diphosphate <=> 3-Carboxy-1-hydroxypropyl-ThPP + CO2 (R00621, EC 1.2.4.2). Catalysed by 2-oxoglutarate dehydrogenase E1 component: sucA (G432_03955). Then: 3-Carboxy-1-hydroxypropyl-ThPP + Enzyme N6-(lipoyl)lysine <=> [Dihydrolipoyllysine-residue succinyltransferase] S-succinyldihydrolipoyllysine + Thiamin diphosphate (R03316, EC 1.2.4.2). Catalysed by 2-oxoglutarate dehydrogenase E1 component: sucA. Alternatively: 2-Oxoglutarate + Enzyme N6-(lipoyl)lysine <=> [Dihydrolipoyllysine-residue succinyltransferase] S-succinyldihydrolipoyllysine + CO2 (R01700, EC 1.2.4.2). Catalysed by 2-oxoglutarate dehydrogenase E1 component: sucA.
5. [Dihydrolipoyllysine-residue succinyltransferase] S-succinyldihydrolipoyllysine <=> Succinyl-CoA + Enzyme N6-(dihydrolipoyl)lysine. Succinyl-CoA + Enzyme N6-(dihydrolipoyl)lysine <=> CoA + [Dihydrolipoyllysine-residue succinyltransferase] S-succinyldihydrolipoyllysine (R02570, EC 2.3.1.61). Catalysed by 2-oxoglutarate dehydrogenase E2 component (dihydrolipoamide succinyltransferase): G432_03950.
6. Enzyme N6-(dihydrolipoyl)lysine <=> Enzyme N6-(lipoyl)lysine. Enzyme N6-(dihydrolipoyl)lysine + NAD+ <=> Enzyme N6-(lipoyl)lysine + NADH + H+ (R07618, EC 1.8.1.4). Catalysed by dihydrolipoyl dehydrogenase: G432_03945, G432_08180.
Alternative to steps 4-5: 2-Oxoglutarate <=> Succinyl-CoA. 2 Reduced ferredoxin + Succinyl-CoA + CO2 + 2 H+ <=> 2 Oxidized ferredoxin + 2-Oxoglutarate + CoA (R01197, EC 1.2.7.11, 1.2.7.3). Catalysed by 2-oxoglutarate/2-oxoacid ferredoxin oxidoreductase subunit alpha: G432_16705; 2-oxoglutarate/2-oxoacid ferredoxin oxidoreductase subunit beta: G432_16710.
7. Succinyl-CoA <=> Succinate. ATP + Succinate + CoA <=> ADP + Orthophosphate + Succinyl-CoA (R00405, EC 6.2.1.5). Catalysed by succinyl-CoA synthetase alpha subunit: G432_03960; succinyl-CoA synthetase beta subunit: sucC (G432_10020). Alternatively: Succinyl-CoA + Acetate <=> Acetyl-CoA + Succinate (R10343, EC 2.8.3.18). Catalysed by succinyl-CoA:acetate CoA-transferase: G432_03675.
8. Succinate <=> Fumarate. Quinone + Succinate <=> Hydroquinone + Fumarate (R02164, EC 1.3.5.1). Catalysed by succinate dehydrogenase flavoprotein subunit: sdhA (G432_04335); succinate dehydrogenase iron-sulfur subunit: sdhB (G432_04340); succinate dehydrogenase cytochrome b subunit: G432_04325; succinate dehydrogenase membrane anchor subunit: G432_04330.
9. Fumarate <=> (S)-Malate. (S)-Malate <=> Fumarate + H2O (R01082, EC 4.2.1.2). Catalysed by fumarate hydratase, class I: G432_13120; fumarate hydratase, class II: fumC (G432_10410).
10. (S)-Malate <=> Oxaloacetate. (S)-Malate + NAD+ <=> Oxaloacetate + NADH + H+ (R00342, EC 1.1.1.37). Catalysed by malate dehydrogenase: G432_03965.

Reaction sequence 2
1. Pyruvate + Thiamin diphosphate => 2-(alpha-Hydroxyethyl)thiamine diphosphate. Pyruvate + Thiamin diphosphate <=> 2-(alpha-Hydroxyethyl)thiamine diphosphate + CO2 (R00014, EC 1.2.4.1). Catalysed by pyruvate dehydrogenase E1 component subunit alpha: G432_13095; pyruvate dehydrogenase E1 component subunit beta: G432_13100.
2. 2-(alpha-Hydroxyethyl)thiamine diphosphate + Enzyme N6-(lipoyl)lysine <=> [Dihydrolipoyllysine-residue acetyltransferase] S-acetyldihydrolipoyllysine + Thiamin diphosphate (R03270, EC 1.2.4.1). Catalysed by pyruvate dehydrogenase E1 component subunit alpha: G432_13095; pyruvate dehydrogenase E1 component subunit beta: G432_13100.
3. [Dihydrolipoyllysine-residue acetyltransferase] S-acetyldihydrolipoyllysine <=> Acetyl-CoA + Enzyme N6-(dihydrolipoyl)lysine. Acetyl-CoA + Enzyme N6-(dihydrolipoyl)lysine <=> CoA + [Dihydrolipoyllysine-residue acetyltransferase] S-acetyldihydrolipoyllysine (R02569, EC 2.3.1.12). Catalysed by pyruvate dehydrogenase E2 component (dihydrolipoyllysine-residue acetyltransferase): G432_08190.
Alternative to steps 1-3: Pyruvate => Acetyl-CoA. Pyruvate + CoA + NAD+ <=> Acetyl-CoA + CO2 + NADH + H+ (R00209, EC 1.2.1.104). Catalysed by pyruvate dehydrogenase E1 component subunit alpha: G432_13095; pyruvate dehydrogenase E1 component subunit beta: G432_13100; dihydrolipoyl dehydrogenase: G432_03945, G432_08180; pyruvate dehydrogenase E2 component (dihydrolipoyllysine-residue acetyltransferase): G432_08190. Alternatively: 2 Reduced ferredoxin + Acetyl-CoA + CO2 + 2 H+ <=> 2 Oxidized ferredoxin + Pyruvate + CoA (R01196, EC 1.2.7.11). Catalysed by 2-oxoglutarate/2-oxoacid ferredoxin oxidoreductase subunit alpha: G432_16705; 2-oxoglutarate/2-oxoacid ferredoxin oxidoreductase subunit beta: G432_16710.
4. Enzyme N6-(dihydrolipoyl)lysine <=> Enzyme N6-(lipoyl)lysine. Reaction R07618 (G432_03945, G432_08180), as in step 6 of reaction sequence 1.

Further reactions
Oxaloacetate => Phosphoenolpyruvate. ATP + Oxaloacetate <=> ADP + Phosphoenolpyruvate + CO2 (R00341, EC 4.1.1.49). Catalysed by phosphoenolpyruvate carboxykinase (ATP): G432_20845, G432_02930.

This pathway is Citrate cycle (TCA cycle) - Sphingomonas sp. MM-1.
KEGG pathway sphm00020
Class: Metabolism > Carbohydrate metabolism

The citrate cycle (TCA cycle, Krebs cycle) is an important aerobic pathway for the final steps of the oxidation of carbohydrates and fatty acids. The cycle starts with acetyl-CoA, the activated form of acetate, derived from glycolysis and pyruvate oxidation for carbohydrates and from beta oxidation of fatty acids. The two-carbon acetyl group in acetyl-CoA is transferred to the four-carbon compound of oxaloacetate to form the six-carbon compound of citrate. In a series of reactions two carbons in citrate are oxidized to CO2 and the reaction pathway supplies NADH for use in the oxidative phosphorylation and other metabolic processes. The pathway also supplies important precursor metabolites including 2-oxoglutarate. At the end of the cycle the remaining four-carbon part is transformed back to oxaloacetate. According to the genome sequence data, many organisms seem to lack genes for the full cycle, but contain genes for specific segments.

Modules complete in this genome
Citrate cycle, first carbon oxidation, oxaloacetate => 2-oxoglutarate (M00010)
Citrate cycle, second carbon oxidation, 2-oxoglutarate => oxaloacetate (M00011)
Gluconeogenesis, oxaloacetate => fructose-6P (M00003)
Citrate cycle (TCA cycle, Krebs cycle) (M00009)
Pyruvate oxidation, pyruvate => acetyl-CoA (M00307)
